One subsystem of Path2Models BMID000000142235, a genome-scale metabolic model of Escherichia coli (strain B / BL21-DE3): 8 reactions and 4 genes.
The model assigns no subsystems; reactions are grouped by the KEGG pathway of their KEGG reaction, so a group may be only a fragment of its pathway. Arrows are two-way because the pipeline did not curate directions.

reaction | equation | compartment | EC | gene rule | PMID
4-carboxymethylenebut-2-en-4-olide lactonohydrolase | H2O + trans-dienelactone ⇌ H(+) + maleylacetate | intracellular | 3.1.1.45 | B21_02825 or B21_03666 | -
4-Carboxymethylenebut-2-en-4-olide lactonohydrolase | H2O + 4-carboxylatomethylenebut-2-en-4-olide ⇌ H(+) + maleylacetate | intracellular | 3.1.1.45 | B21_02825 or B21_03666 | -
4-carboxymethylenebut-2-en-4-olide lactonohydrolase | H2O + 2,5-dichloro-trans-dienelactone ⇌ H(+) + 2,5-dichloro-4-oxohex-2-enedioate(2-) | intracellular | 3.1.1.45 | B21_02825 or B21_03666 | -
R05511 | H2O + cis-2-chloro-4-carboxylatomethylenebut-2-en-1,4-olide ⇌ H(+) + 2-chloromaleylacetate | intracellular | 3.1.1.45 | B21_02825 or B21_03666 | -
Protoanemonin lactonohydrolase | H2O + protoanemonin ⇌ H(+) + cis-Acetylacrylate | intracellular | 3.1.1.45 | B21_02825 or B21_03666 | -
2,3,5-trichlorodienelactone lactonohydrolase | H2O + 2,3,5-Trichlorodienelactone ⇌ H(+) + 2,3,5-trichloromaleylacetic acid | intracellular | 3.1.1.45 | B21_02825 or B21_03666 | -
benzene,NADH:oxygene 1,2-oxidoreductase | H(+) + NADH(2-) + benzene + dioxygen ⇌ cis-1,2-dihydrobenzene-1,2-diol + NAD(+) | intracellular | 1.14.12.3 | B21_02396 or B21_02398 | -
R05446 | H2O + Cl(-) + 5-chlorohydroxyquinol + 2 NAD(+) ⇌ H(+) + 2 NADH(2-) + 2,5-dichloro-p-quinol + dioxygen | intracellular | 1.14.13.- | B21_02398 | -

Subsystem: Chlorocyclohexane and chlorobenzene degradation